Pathway: Biosynthesis of nucleotide sugars - Lentilactobacillus terminaliae
KEGG pathway ltm01250
Organism: Lentilactobacillus terminaliae (Prokaryotes > Bacteria > Bacilli > Lentilactobacillus)
Projected from a reference pathway through KEGG orthologs, so not all of it need apply to this organism.
Only part of this genome's gene assignments is listed here.
Class: Pathway map

[UDP-MurNAc biosynthesis, Fru-6P => UDP-MurNAc (module M00995, complete in this genome)]
1) D-Fructose 6-phosphate => D-Glucosamine 6-phosphate. L-Glutamine + D-Fructose 6-phosphate <=> L-Glutamate + D-Glucosamine 6-phosphate (R00768, EC 2.6.1.16). Catalysed by glutamine---fructose-6-phosphate transaminase (isomerizing): glmS (O0236_004210).
2) D-Glucosamine 6-phosphate => alpha-D-Glucosamine 1-phosphate. alpha-D-Glucosamine 1-phosphate <=> D-Glucosamine 6-phosphate (R02060, EC 5.4.2.10). Catalysed by phosphoglucosamine mutase: glmM (O0236_004205).
3) alpha-D-Glucosamine 1-phosphate => N-Acetyl-alpha-D-glucosamine 1-phosphate. Acetyl-CoA + alpha-D-Glucosamine 1-phosphate <=> CoA + N-Acetyl-alpha-D-glucosamine 1-phosphate (R05332, EC 2.3.1.157). Catalysed by bifunctional UDP-N-acetylglucosamine pyrophosphorylase / glucosamine-1-phosphate N-acetyltransferase: glmU (O0236_003290).
4) N-Acetyl-alpha-D-glucosamine 1-phosphate => UDP-N-acetyl-alpha-D-glucosamine. UTP + N-Acetyl-alpha-D-glucosamine 1-phosphate <=> Diphosphate + UDP-N-acetyl-alpha-D-glucosamine (R00416, EC 2.7.7.23). Catalysed by bifunctional UDP-N-acetylglucosamine pyrophosphorylase / glucosamine-1-phosphate N-acetyltransferase: glmU.
5) UDP-N-acetyl-alpha-D-glucosamine => UDP-N-acetyl-3-(1-carboxyvinyl)-D-glucosamine. Reaction R00660.
6) UDP-N-acetyl-3-(1-carboxyvinyl)-D-glucosamine => UDP-N-acetylmuramate. UDP-N-acetylmuramate + NAD+ <=> UDP-N-acetyl-3-(1-carboxyvinyl)-D-glucosamine + NADH + H+ (R03191, EC 1.3.1.98). Catalysed by UDP-N-acetylmuramate dehydrogenase: murB (O0236_004180). Alternatively: UDP-N-acetylmuramate + NADP+ <=> UDP-N-acetyl-3-(1-carboxyvinyl)-D-glucosamine + NADPH + H+ (R03192, EC 1.3.1.98). Catalysed by UDP-N-acetylmuramate dehydrogenase: murB.

[Further reactions]
  D-Fructose 6-phosphate <=> D-Mannose 6-phosphate. D-Mannose 6-phosphate <=> D-Fructose 6-phosphate (R00772, EC 5.3.1.8). Catalysed by mannose-6-phosphate isomerase: manA (O0236_008465).
  D-Glucose 1-phosphate => UDP-glucose. UTP + D-Glucose 1-phosphate <=> Diphosphate + UDP-glucose (R00289, EC 2.7.7.9). Catalysed by UTP--glucose-1-phosphate uridylyltransferase: galU (O0236_004015).
  UDP-N-acetyl-alpha-D-glucosamine <=> UDP-N-acetyl-D-mannosamine (R00420, EC 5.1.3.14). Catalysed by UDP-N-acetylglucosamine 2-epimerase (non-hydrolysing): wecB (O0236_003080).
  UDP-glucose <=> UDP-alpha-D-galactose (R00291, EC 5.1.3.2). Catalysed by UDP-glucose 4-epimerase: galE (O0236_003765).
  D-Fructose => D-Fructose 6-phosphate. ATP + D-Fructose <=> ADP + D-Fructose 6-phosphate (R00760, EC 2.7.1.4). Catalysed by fructokinase: scrK (O0236_008480).

[Modules complete in this genome]
  UDP-Glc biosynthesis, Glc => UDP-Glc (M00549)
  UDP-GlcNAc biosynthesis, prokaryotes, Fru-6P => UDP-GlcNAc (M00909)
  UDP-MurNAc biosynthesis, Fru-6P => UDP-MurNAc (M00995)
